# Carbon fixation pathways in prokaryotes - Tardiphaga sp. vice154
KEGG pathway tarv00720
Organism: Tardiphaga sp. vice154 (Prokaryotes > Bacteria > Alphaproteobacteria > Tardiphaga)
The steps and any description are KEGG's general ones. This genome's genes are matched to them by orthology.
Only part of this genome's gene assignments is listed here.
Class: Metabolism > Energy metabolism

Carbon fixation is an important pathway for autotrophs living in various environments. Plants and cyanobacteria fix CO2 as organic compounds using solar energy mainly by the reductive pentose phosphate cycle (also called Calvin cycle, Calvin-Benson cycle, or Calvin-Benson-Bassham cycle). There are, at least, five additional carbon fixation pathways known to exist in autotrophic bacteria and archaea, which differ in reducing compounds, energy source, and oxygen sensitivity of enzymes. (i) The reductive citric acid cycle (Arnon-Buchanan cycle) is found in microaerophiles and anaerobes, such as green sulfur bacteria. In one complete turn of this cycle, four molecules of CO2 are fixed by the enzymes that are sensitive to oxygen, resulting in the production of one molecule of oxaloacetate, which is itself an intermediate of the cycle. (ii) The reductive acetyl-CoA pathway (Wood-Ljungdahl pathway) is found in strictly anaerobic bacteria and archaea (Proteobacteria, Planctomycetes, Spirochaetes, and Euryarchaeota), some of which are methane-forming. A bifunctional enzyme, carbon monoxide dehydrogenase/acetyl-CoA synthase, catalyzes the reactions from CO2 to CO and from CO2 to a methyl group, and then to generate acetyl-CoA. (iii) The 3-hydroxypropionate bicycle is found in some green non-sulphur bacteria of the family Chloroflexaceae. In one complete turn of this bicycle, three molecules of bicarbonate are converted into one molecule of pyruvate. In addition, this bicycle provides the secondary benefit of useful intermediates for biosynthesis: acetyl-CoA, glyoxylate, and succinyl-CoA. (iv) The hydroxypropionate-hydroxybutyrate cycle is found in aerobic Crenarchaeota, Acidianus, Metallosphaera, and Sulfolobales. Some of the intermediates and the carboxylation reactions are the same as in the 3-hydroxypropionate bicycle. One complete turn of this cycle generates two molecules of acetyl-CoA, one of which is reutilized in the the cycle and the other is removed for cell material biosynthesis. (v) The dicarboxylate-hydroxybutyrate cycle was named after its intermediates: succinate (a kind of dicarboxylate) and hydroxybutyrate. This cycle has been found only in Ignicoccus hospitals, a strictly anaerobic hyperthermophilic archaea. Recent genome study suggests that this cycle may exist in Desulfurococcales (to which Ignicoccus belongs) and Thermoproteales (a taxon close to the origin of archaea). The first half of the cycle, from acetyl-CoA to succinate-CoA, corresponds to the reductive citric acid cycle and the latter half of the cycle, from succinate-CoA to two molecules of acetyl-CoA, corresponds to the hydroxypropionate-hydroxybutyrate cycle.

Reactions:
Acetyl-CoA => Malonyl-CoA. ATP + Acetyl-CoA + HCO3- <=> ADP + Orthophosphate + Malonyl-CoA (R00742, EC 6.4.1.2). Catalysed by acetyl-CoA carboxylase, biotin carboxylase subunit: accC (FIU28_13595); acetyl-CoA carboxylase biotin carboxyl carrier protein: accB (FIU28_13600).
(S)-Methylmalonyl-CoA => (R)-Methylmalonyl-CoA. (R)-Methylmalonyl-CoA <=> (S)-Methylmalonyl-CoA (R02765, EC 5.1.99.1). Catalysed by methylmalonyl-CoA/ethylmalonyl-CoA epimerase: mce (FIU28_12610).
Succinate <=> Fumarate. Quinone + Succinate <=> Hydroquinone + Fumarate (R02164, EC 1.3.5.1). Catalysed by succinate dehydrogenase cytochrome b subunit: sdhC (FIU28_02225); succinate dehydrogenase membrane anchor subunit: sdhD (FIU28_02230); succinate dehydrogenase flavoprotein subunit: frdA (FIU28_11175); succinate dehydrogenase iron-sulfur subunit: FIU28_11180; succinate dehydrogenase subunit D: frdD (FIU28_11190).
Fumarate <=> (S)-Malate. (S)-Malate <=> Fumarate + H2O (R01082, EC 4.2.1.2). Catalysed by fumarate hydratase, class II: fumC (FIU28_09540).
Acetoacetyl-CoA => Acetyl-CoA. 2 Acetyl-CoA <=> CoA + Acetoacetyl-CoA (R00238, EC 2.3.1.9). Catalysed by acetyl-CoA C-acetyltransferase: FIU28_20605, FIU28_23445.
Oxaloacetate => (S)-Malate. (S)-Malate + NAD+ <=> Oxaloacetate + NADH + H+ (R00342, EC 1.1.1.37). Catalysed by malate dehydrogenase: mdh (FIU28_01910).
Succinate => Succinyl-CoA. ATP + Succinate + CoA <=> ADP + Orthophosphate + Succinyl-CoA (R00405, EC 6.2.1.5). Catalysed by succinyl-CoA synthetase alpha subunit: sucD (FIU28_01900); succinyl-CoA synthetase beta subunit: sucC (FIU28_01905).
Isocitrate => cis-Aconitate. Isocitrate <=> cis-Aconitate + H2O (R01900, EC 4.2.1.3). Catalysed by aconitate hydratase A / 2-methylisocitrate dehydratase: acnA (FIU28_01960).
cis-Aconitate => Citrate. Citrate <=> cis-Aconitate + H2O (R01325, EC 4.2.1.3). Catalysed by aconitate hydratase A / 2-methylisocitrate dehydratase: acnA.
10-Formyltetrahydrofolate => 5,10-Methenyltetrahydrofolate. 5,10-Methenyltetrahydrofolate + H2O <=> 10-Formyltetrahydrofolate + H+ (R01655, EC 3.5.4.9). Catalysed by methylenetetrahydrofolate dehydrogenase (NADP+) / methenyltetrahydrofolate cyclohydrolase: folD (FIU28_02420).
5,10-Methenyltetrahydrofolate => 5,10-Methylenetetrahydrofolate. 5,10-Methylenetetrahydrofolate + NADP+ <=> 5,10-Methenyltetrahydrofolate + NADPH (R01220, EC 1.5.1.5). Catalysed by methylenetetrahydrofolate dehydrogenase (NADP+) / methenyltetrahydrofolate cyclohydrolase: folD.
5,10-Methylenetetrahydrofolate => 5-Methyltetrahydrofolate. 5-Methyltetrahydrofolate + NAD+ <=> 5,10-Methylenetetrahydrofolate + NADH + H+ (R07168, EC 1.5.1.54). Catalysed by methylenetetrahydrofolate reductase (NADH): metF (FIU28_21965).
